A KEGG organism pathway
Organism: Halomonas litopenaei (Prokaryotes > Bacteria > other Gammaproteobacteria > Halomonas)
Derived from the reference map by orthology, which does not show that the pathway is active here.
Only part of this genome's gene assignments is listed here.

[Reaction sequence 1 (genes listed for only part of it)]
(1) Palmitoyl-CoA => trans-Hexadec-2-enoyl-CoA. Reaction R01279.
(2) trans-Hexadec-2-enoyl-CoA <=> (S)-3-Hydroxyhexadecanoyl-CoA. (S)-3-Hydroxyhexadecanoyl-CoA <=> trans-Hexadec-2-enoyl-CoA + H2O (R04738, EC 4.2.1.17). Catalysed by 3-hydroxyacyl-CoA dehydrogenase / enoyl-CoA hydratase / 3-hydroxybutyryl-CoA epimerase / enoyl-CoA isomerase: fadB (ACS8MR_14635).
(3) (S)-3-Hydroxyhexadecanoyl-CoA <=> 3-Oxopalmitoyl-CoA. (S)-3-Hydroxyhexadecanoyl-CoA + NAD+ <=> 3-Oxopalmitoyl-CoA + NADH + H+ (R04737, EC 1.1.1.35). Catalysed by 3-hydroxyacyl-CoA dehydrogenase / enoyl-CoA hydratase / 3-hydroxybutyryl-CoA epimerase / enoyl-CoA isomerase: fadB.
(4) 3-Oxopalmitoyl-CoA <=> Tetradecanoyl-CoA + Acetyl-CoA. Tetradecanoyl-CoA + Acetyl-CoA <=> CoA + 3-Oxopalmitoyl-CoA (R03991, EC 2.3.1.16). Catalysed by acetyl-CoA acyltransferase: fadA (ACS8MR_14630).
(5) Tetradecanoyl-CoA => trans-Tetradec-2-enoyl-CoA. Reaction R03990.
(6) trans-Tetradec-2-enoyl-CoA <=> (S)-3-Hydroxytetradecanoyl-CoA. (S)-3-Hydroxytetradecanoyl-CoA <=> trans-Tetradec-2-enoyl-CoA + H2O (R04740, EC 4.2.1.17). Catalysed by 3-hydroxyacyl-CoA dehydrogenase / enoyl-CoA hydratase / 3-hydroxybutyryl-CoA epimerase / enoyl-CoA isomerase: fadB.
(7) (S)-3-Hydroxytetradecanoyl-CoA <=> 3-Oxotetradecanoyl-CoA. (S)-3-Hydroxytetradecanoyl-CoA + NAD+ <=> 3-Oxotetradecanoyl-CoA + NADH (R04739, EC 1.1.1.35). Catalysed by 3-hydroxyacyl-CoA dehydrogenase / enoyl-CoA hydratase / 3-hydroxybutyryl-CoA epimerase / enoyl-CoA isomerase: fadB.
(8) 3-Oxotetradecanoyl-CoA <=> Lauroyl-CoA + Acetyl-CoA. Lauroyl-CoA + Acetyl-CoA <=> CoA + 3-Oxotetradecanoyl-CoA (R03858, EC 2.3.1.16). Catalysed by acetyl-CoA acyltransferase: fadA.
(9) Lauroyl-CoA => 2-trans-Dodecenoyl-CoA. Reaction R03857.
(10) 2-trans-Dodecenoyl-CoA <=> (S)-3-Hydroxydodecanoyl-CoA. (S)-3-Hydroxydodecanoyl-CoA <=> 2-trans-Dodecenoyl-CoA + H2O (R04170, EC 4.2.1.17). Catalysed by 3-hydroxyacyl-CoA dehydrogenase / enoyl-CoA hydratase / 3-hydroxybutyryl-CoA epimerase / enoyl-CoA isomerase: fadB.
(11) (S)-3-Hydroxydodecanoyl-CoA <=> 3-Oxododecanoyl-CoA. (S)-3-Hydroxydodecanoyl-CoA + NAD+ <=> 3-Oxododecanoyl-CoA + NADH + H+ (R04741, EC 1.1.1.35). Catalysed by 3-hydroxyacyl-CoA dehydrogenase / enoyl-CoA hydratase / 3-hydroxybutyryl-CoA epimerase / enoyl-CoA isomerase: fadB.
(12) 3-Oxododecanoyl-CoA <=> Decanoyl-CoA + Acetyl-CoA. Decanoyl-CoA + Acetyl-CoA <=> CoA + 3-Oxododecanoyl-CoA (R04742, EC 2.3.1.16). Catalysed by acetyl-CoA acyltransferase: fadA.
(13) Decanoyl-CoA => trans-Dec-2-enoyl-CoA. Reaction R04754.
(14) trans-Dec-2-enoyl-CoA <=> (S)-Hydroxydecanoyl-CoA. (S)-Hydroxydecanoyl-CoA <=> trans-Dec-2-enoyl-CoA + H2O (R04744, EC 4.2.1.17). Catalysed by 3-hydroxyacyl-CoA dehydrogenase / enoyl-CoA hydratase / 3-hydroxybutyryl-CoA epimerase / enoyl-CoA isomerase: fadB.
(15) (S)-Hydroxydecanoyl-CoA <=> 3-Oxodecanoyl-CoA. Reaction R04743.
(16) 3-Oxodecanoyl-CoA <=> Octanoyl-CoA + Acetyl-CoA. Octanoyl-CoA + Acetyl-CoA <=> CoA + 3-Oxodecanoyl-CoA (R03778, EC 2.3.1.16). Catalysed by acetyl-CoA acyltransferase: fadA.
(17) Octanoyl-CoA => trans-Oct-2-enoyl-CoA. Reaction R03777.
(18) trans-Oct-2-enoyl-CoA <=> (S)-3-Hydroxyoctanoyl-CoA. (S)-3-Hydroxyoctanoyl-CoA <=> trans-Oct-2-enoyl-CoA + H2O (R04746, EC 4.2.1.17). Catalysed by 3-hydroxyacyl-CoA dehydrogenase / enoyl-CoA hydratase / 3-hydroxybutyryl-CoA epimerase / enoyl-CoA isomerase: fadB.
(19) (S)-3-Hydroxyoctanoyl-CoA <=> 3-Oxooctanoyl-CoA. (S)-3-Hydroxyoctanoyl-CoA + NAD+ <=> 3-Oxooctanoyl-CoA + NADH + H+ (R04745, EC 1.1.1.35). Catalysed by 3-hydroxyacyl-CoA dehydrogenase / enoyl-CoA hydratase / 3-hydroxybutyryl-CoA epimerase / enoyl-CoA isomerase: fadB.
(20) 3-Oxooctanoyl-CoA <=> Hexanoyl-CoA + Acetyl-CoA. Hexanoyl-CoA + Acetyl-CoA <=> CoA + 3-Oxooctanoyl-CoA (R04747, EC 2.3.1.16). Catalysed by acetyl-CoA acyltransferase: fadA.
(21) Hexanoyl-CoA => trans-Hex-2-enoyl-CoA. Reaction R04751.
(22) trans-Hex-2-enoyl-CoA <=> (S)-Hydroxyhexanoyl-CoA. (S)-Hydroxyhexanoyl-CoA <=> trans-Hex-2-enoyl-CoA + H2O (R04749, EC 4.2.1.17). Catalysed by 3-hydroxyacyl-CoA dehydrogenase / enoyl-CoA hydratase / 3-hydroxybutyryl-CoA epimerase / enoyl-CoA isomerase: fadB.
(23) (S)-Hydroxyhexanoyl-CoA <=> 3-Oxohexanoyl-CoA. (S)-Hydroxyhexanoyl-CoA + NAD+ <=> 3-Oxohexanoyl-CoA + NADH + H+ (R04748, EC 1.1.1.35). Catalysed by 3-hydroxyacyl-CoA dehydrogenase / enoyl-CoA hydratase / 3-hydroxybutyryl-CoA epimerase / enoyl-CoA isomerase: fadB.
(24) 3-Oxohexanoyl-CoA <=> Butanoyl-CoA + Acetyl-CoA. Acetyl-CoA + Butanoyl-CoA <=> CoA + 3-Oxohexanoyl-CoA (R01177, EC 2.3.1.16). Catalysed by acetyl-CoA acyltransferase: fadA.
(25) Butanoyl-CoA <=> Crotonoyl-CoA. Reaction R01175.
(26) Crotonoyl-CoA <=> (S)-3-Hydroxybutanoyl-CoA. (S)-3-Hydroxybutanoyl-CoA <=> Crotonoyl-CoA + H2O (R03026, EC 4.2.1.17). Catalysed by 3-hydroxyacyl-CoA dehydrogenase / enoyl-CoA hydratase / 3-hydroxybutyryl-CoA epimerase / enoyl-CoA isomerase: fadB.
(27) (S)-3-Hydroxybutanoyl-CoA <=> Acetoacetyl-CoA. (S)-3-Hydroxybutanoyl-CoA + NAD+ <=> Acetoacetyl-CoA + NADH + H+ (R01975, EC 1.1.1.35). Catalysed by 3-hydroxyacyl-CoA dehydrogenase / enoyl-CoA hydratase / 3-hydroxybutyryl-CoA epimerase / enoyl-CoA isomerase: fadB.
(28) Acetoacetyl-CoA <=> Acetyl-CoA. 2 Acetyl-CoA <=> CoA + Acetoacetyl-CoA (R00238, EC 2.3.1.16). Catalysed by acetyl-CoA acyltransferase: fadA.

[Further reactions]
Acetyl-[acyl-carrier protein] + Malonyl-[acyl-carrier protein] => Acetoacetyl-[acp]. Acetyl-[acyl-carrier protein] + Malonyl-[acyl-carrier protein] <=> Acetoacetyl-[acp] + CO2 + Acyl-carrier protein (R04355, EC 2.3.1.179, 2.3.1.41). Catalysed by 3-oxoacyl-[acyl-carrier-protein] synthase I: fabB (ACS8MR_18785); 3-oxoacyl-[acyl-carrier-protein] synthase II: fabF (ACS8MR_08040).
(3R)-3-Hydroxybutanoyl-[acyl-carrier protein] => But-2-enoyl-[acyl-carrier protein]. (3R)-3-Hydroxybutanoyl-[acyl-carrier protein] <=> But-2-enoyl-[acyl-carrier protein] + H2O (R04428, EC 4.2.1.59). Catalysed by 3-hydroxyacyl-[acyl-carrier protein] dehydratase / trans-2-decenoyl-[acyl-carrier protein] isomerase: fabA (ACS8MR_18780).
Butyryl-[acp] + Malonyl-[acyl-carrier protein] => 3-Oxohexanoyl-[acp]. Butyryl-[acp] + Malonyl-[acyl-carrier protein] <=> 3-Oxohexanoyl-[acp] + CO2 + Acyl-carrier protein (R04952, EC 2.3.1.179, 2.3.1.41). Catalysed by 3-oxoacyl-[acyl-carrier-protein] synthase I: fabB; 3-oxoacyl-[acyl-carrier-protein] synthase II: fabF.
(3R)-3-Hydroxyhexanoyl-[acyl-carrier protein] => trans-Hex-2-enoyl-[acp]. (3R)-3-Hydroxyhexanoyl-[acyl-carrier protein] <=> trans-Hex-2-enoyl-[acp] + H2O (R04954, EC 4.2.1.59). Catalysed by 3-hydroxyacyl-[acyl-carrier protein] dehydratase / trans-2-decenoyl-[acyl-carrier protein] isomerase: fabA.
Hexanoyl-[acp] + Malonyl-[acyl-carrier protein] => 3-Oxooctanoyl-[acp]. Hexanoyl-[acp] + Malonyl-[acyl-carrier protein] <=> 3-Oxooctanoyl-[acp] + CO2 + Acyl-carrier protein (R04957, EC 2.3.1.179, 2.3.1.41). Catalysed by 3-oxoacyl-[acyl-carrier-protein] synthase I: fabB; 3-oxoacyl-[acyl-carrier-protein] synthase II: fabF.
(3R)-3-Hydroxyoctanoyl-[acyl-carrier protein] => trans-Oct-2-enoyl-[acp]. (3R)-3-Hydroxyoctanoyl-[acyl-carrier protein] <=> trans-Oct-2-enoyl-[acp] + H2O (R04537, EC 4.2.1.59). Catalysed by 3-hydroxyacyl-[acyl-carrier protein] dehydratase / trans-2-decenoyl-[acyl-carrier protein] isomerase: fabA.
Octanoyl-[acp] + Malonyl-[acyl-carrier protein] => 3-Oxodecanoyl-[acp]. Octanoyl-[acp] + Malonyl-[acyl-carrier protein] <=> 3-Oxodecanoyl-[acp] + CO2 + Acyl-carrier protein (R04960, EC 2.3.1.179, 2.3.1.41). Catalysed by 3-oxoacyl-[acyl-carrier-protein] synthase I: fabB; 3-oxoacyl-[acyl-carrier-protein] synthase II: fabF.
(3R)-3-Hydroxydecanoyl-[acyl-carrier protein] => trans-Dec-2-enoyl-[acp]. (3R)-3-Hydroxydecanoyl-[acyl-carrier protein] <=> trans-Dec-2-enoyl-[acp] + H2O (R04535, EC 4.2.1.59). Catalysed by 3-hydroxyacyl-[acyl-carrier protein] dehydratase / trans-2-decenoyl-[acyl-carrier protein] isomerase: fabA.
Decanoyl-[acp] + Malonyl-[acyl-carrier protein] => 3-Oxododecanoyl-[acp]. Decanoyl-[acp] + Malonyl-[acyl-carrier protein] <=> 3-Oxododecanoyl-[acp] + CO2 + Acyl-carrier protein (R04963, EC 2.3.1.179, 2.3.1.41). Catalysed by 3-oxoacyl-[acyl-carrier-protein] synthase I: fabB; 3-oxoacyl-[acyl-carrier-protein] synthase II: fabF.
(3R)-3-Hydroxydodecanoyl-[acyl-carrier protein] => trans-Dodec-2-enoyl-[acp]. (3R)-3-Hydroxydodecanoyl-[acyl-carrier protein] <=> trans-Dodec-2-enoyl-[acp] + H2O (R04965, EC 4.2.1.59). Catalysed by 3-hydroxyacyl-[acyl-carrier protein] dehydratase / trans-2-decenoyl-[acyl-carrier protein] isomerase: fabA.
Dodecanoyl-[acyl-carrier protein] + Malonyl-[acyl-carrier protein] => 3-Oxotetradecanoyl-[acp]. Dodecanoyl-[acyl-carrier protein] + Malonyl-[acyl-carrier protein] <=> 3-Oxotetradecanoyl-[acp] + CO2 + Acyl-carrier protein (R04726, EC 2.3.1.179, 2.3.1.41). Catalysed by 3-oxoacyl-[acyl-carrier-protein] synthase I: fabB; 3-oxoacyl-[acyl-carrier-protein] synthase II: fabF.
(3R)-3-Hydroxytetradecanoyl-[acyl-carrier protein] => trans-Tetradec-2-enoyl-[acp]. (3R)-3-Hydroxytetradecanoyl-[acyl-carrier protein] <=> trans-Tetradec-2-enoyl-[acp] + H2O (R04568, EC 4.2.1.59). Catalysed by 3-hydroxyacyl-[acyl-carrier protein] dehydratase / trans-2-decenoyl-[acyl-carrier protein] isomerase: fabA.
Tetradecanoyl-[acp] + Malonyl-[acyl-carrier protein] => 3-Oxohexadecanoyl-[acp]. Tetradecanoyl-[acp] + Malonyl-[acyl-carrier protein] <=> 3-Oxohexadecanoyl-[acp] + CO2 + Acyl-carrier protein (R04968, EC 2.3.1.179, 2.3.1.41). Catalysed by 3-oxoacyl-[acyl-carrier-protein] synthase I: fabB; 3-oxoacyl-[acyl-carrier-protein] synthase II: fabF.
(3R)-3-Hydroxypalmitoyl-[acyl-carrier protein] => trans-Hexadec-2-enoyl-[acp]. (3R)-3-Hydroxypalmitoyl-[acyl-carrier protein] <=> trans-Hexadec-2-enoyl-[acp] + H2O (R04544, EC 4.2.1.59). Catalysed by 3-hydroxyacyl-[acyl-carrier protein] dehydratase / trans-2-decenoyl-[acyl-carrier protein] isomerase: fabA.
Acetyl-CoA => Malonyl-CoA. ATP + Acetyl-CoA + HCO3- <=> ADP + Orthophosphate + Malonyl-CoA (R00742, EC 6.4.1.2). Catalysed by acetyl-CoA carboxylase, biotin carboxylase subunit: accC (ACS8MR_12760); acetyl-CoA carboxylase carboxyl transferase subunit beta: accD (ACS8MR_12315).
Hexadecanoyl-[acp] => 3-Oxostearoyl-[acp]. Hexadecanoyl-[acp] + Malonyl-[acyl-carrier protein] <=> 3-Oxostearoyl-[acp] + Acyl-carrier protein + CO2 (R07762, EC 2.3.1.179, 2.3.1.41). Catalysed by 3-oxoacyl-[acyl-carrier-protein] synthase I: fabB; 3-oxoacyl-[acyl-carrier-protein] synthase II: fabF.

This pathway is Fatty acid metabolism - Halomonas litopenaei.
KEGG pathway hlb01212
Class: Pathway map

[Modules complete in this genome]
beta-Oxidation (M00087)
